One subsystem of AGORA2 Aeromonas dhakensis SSU, a genome-scale metabolic model of Aeromonas dhakensis SSU, version 2.01: 18 reactions and 28 genes.

reaction | equation | compartment | EC | gene rule | PMID
ATP phosphoribosyltransferase | ATP + 5-Phospho-alpha-D-ribose 1-diphosphate -> Diphosphate + 1-(5-Phosphoribosyl)-ATP | cytosol | 2.4.2.17 | 1073377.4.1355_1.peg | -
phosphoribosyl-ATP pyrophosphatase | H2O + 1-(5-Phosphoribosyl)-ATP -> H+ + Diphosphate + 1-(5-Phosphoribosyl)-AMP | cytosol | 3.6.1.31 | 1073377.4.1365_5_4.peg | -
phosphoribosyl-AMP cyclohydrolase | H2O + 1-(5-Phosphoribosyl)-AMP -> 1-(5-Phosphoribosyl)-5-[(5-phosphoribosylamino)methylideneamino]imidazole-4-carboxamide | cytosol | 3.5.4.19 | 1073377.4.1365_5_4.peg | -
1-(5-phosphoribosyl)-5-[(5-phosphoribosylamino)methylideneamino)imidazole-4-carboxamide isomerase | 1-(5-Phosphoribosyl)-5-[(5-phosphoribosylamino)methylideneamino]imidazole-4-carboxamide <-> 5-[(5-phospho-1-deoxyribulos-1-ylamino)methylideneamino]-1-(5-phosphoribosyl)imidazole-4-carboxamide | cytosol | 5.3.1.16 | 1073377.4.1360_6.peg | -
Imidazole-glycerol-3-phosphate synthase | L-glutamine + 5-[(5-phospho-1-deoxyribulos-1-ylamino)methylideneamino]-1-(5-phosphoribosyl)imidazole-4-carboxamide -> 5-Amino-1-(5-Phospho-D-ribosyl)imidazole-4-carboxamide + D-erythro-1-(Imidazol-4-yl)glycerol 3-phosphate + L-glutamate + H+ | cytosol | 2.4.2.- | 1073377.4.1359_7.peg | -
imidazoleglycerol-phosphate dehydratase | D-erythro-1-(Imidazol-4-yl)glycerol 3-phosphate -> H2O + 3-(Imidazol-4-yl)-2-oxopropyl phosphate | cytosol | 4.2.1.19 | 1073377.4.1358_11_8.peg | -
Histidinol-phosphate aminotransferase (EC 2.6.1.9) | 2-Oxoglutarate + L-Histidinol phosphate <-> L-glutamate + 3-(Imidazol-4-yl)-2-oxopropyl phosphate | cytosol | 2.6.1.9 | 1073377.4.1357_9.peg | -
histidinol-phosphatase | H2O + L-Histidinol phosphate -> L-Histidinol + phosphate | cytosol | 3.1.3.15 | 1073377.4.1358_11_8.peg | -
histidinol dehydrogenase | H2O + L-Histidinol + 2 NAD+ -> 3 H+ + L-histidine + 2 NADH | cytosol | 1.1.1.23 | 1073377.4.1356_15.peg | -
Histidase | L-histidine -> Ammonium + Urocanate | cytosol | 4.3.1.3 | HMPREF1171_RS19480 or WP_005297939.1 or WP_005308063.1 | -
Urocanase | H2O + Urocanate -> 4-Imidazolone-5-propanoate | cytosol | 4.2.1.49 | WP_005308062.1 or HMPREF1171_RS19475 | -
Imidazolonepropionase | 4-Imidazolone-5-propanoate + H2O -> N-Formimidoyl-L-glutamate + H+ | cytosol | 3.5.2.7 | WP_005308059.1 or HMPREF1171_RS19465 | -
formimidoylglutamase | N-Formimidoyl-L-glutamate + H2O + H+ -> Formamide + L-glutamate | cytosol | 3.5.3.8 | HMPREF1171_RS19470 or HMPREF1171_RS22115 | -
Histidine Decarboxylase | H+ + L-histidine -> CO2 + Histamine | cytosol | 4.1.1.22, 4.1.1.28 | (WP_050491701.1 or HMPREF1171_RS17300) or (WP_005308531.1 or HMPREF1171_RS20530) | -
L-histidinol:NAD+ oxidoreductase | L-Histidinol + NAD+ <-> H+ + L-Histidinal + NADH | cytosol | - | (WP_005301074.1 or HMPREF1171_RS06685) or (HMPREF1171_RS06685 or WP_005301074.1) | -
L-histidinal:NAD+ oxidoreductase | H2O + L-Histidinal + NAD+ -> 2 H+ + L-histidine + NADH | cytosol | - | (HMPREF1171_RS06685 or WP_005301074.1) or (HMPREF1171_RS06685 or WP_005301074.1) | -
Imidazole Acetaldeyde Dehydrogenase | H2O + imidazole-4-acetaldehyde + NAD+ -> 2 H+ + imidazol-4-ylacetate + NADH | cytosol | 1.2.1.3 | HMPREF1171_RS03000 or WP_005298516.1 or HMPREF1171_RS01720 or WP_005298627.1 or HMPREF1171_RS18815 | -
N-Formyl-L-aspartate amidohydrolase | H2O + N-Formyl-L-aspartate <-> L-aspartate + Formate | cytosol | - | HMPREF1171_RS17225 | -

Subsystem: Histidine metabolism